One subsystem of The Consensus Genome-Scale Metabolic Model of Yeast (hongzhonglu/digital_cell_course), a genome-scale metabolic model of Saccharomyces cerevisiae S288C: 80 reactions and 2 genes.

reaction | equation | compartment | EC | gene rule | PMID
IPC synthase (PI (1-16:0, 2-16:1) ceramide-1 (C24)) | ceramide-1 (C24) [Golgi] + 1-phosphatidyl-1D-myo-inositol (1-16:0, 2-16:1) [Golgi membrane] -> inositol-P-ceramide A (C24) [Golgi] + diglyceride (1-16:0, 2-16:1) [Golgi membrane] | several | 2.-.-.- | KEI1 and AUR1 | 18296751, 9092515
IPC synthase (PI (1-16:1, 2-16:1) ceramide-1 (C24)) | ceramide-1 (C24) [Golgi] + 1-phosphatidyl-1D-myo-inositol (1-16:1, 2-16:1) [Golgi membrane] -> inositol-P-ceramide A (C24) [Golgi] + diglyceride (1-16:1, 2-16:1) [Golgi membrane] | several | 2.-.-.- | KEI1 and AUR1 | 18296751, 9092515
IPC synthase (PI (1-18:0, 2-16:1) ceramide-1 (C24)) | ceramide-1 (C24) [Golgi] + 1-phosphatidyl-1D-myo-inositol (1-18:0, 2-16:1) [Golgi membrane] -> inositol-P-ceramide A (C24) [Golgi] + diglyceride (1-18:0, 2-16:1) [Golgi membrane] | several | 2.-.-.- | KEI1 and AUR1 | 18296751, 9092515
IPC synthase (PI (1-18:1, 2-16:1) ceramide-1 (C24)) | ceramide-1 (C24) [Golgi] + 1-phosphatidyl-1D-myo-inositol (1-18:1, 2-16:1) [Golgi membrane] -> inositol-P-ceramide A (C24) [Golgi] + diglyceride (1-18:1, 2-16:1) [Golgi membrane] | several | 2.-.-.- | KEI1 and AUR1 | 18296751, 9092515
IPC synthase (PI (1-16:0, 2-18:1) ceramide-1 (C24)) | ceramide-1 (C24) [Golgi] + 1-phosphatidyl-1D-myo-inositol (1-16:0, 2-18:1) [Golgi membrane] -> inositol-P-ceramide A (C24) [Golgi] + diglyceride (1-16:0, 2-18:1) [Golgi membrane] | several | 2.-.-.- | KEI1 and AUR1 | 18296751, 9092515
IPC synthase (PI (1-16:1, 2-18:1) ceramide-1 (C24)) | ceramide-1 (C24) [Golgi] + 1-phosphatidyl-1D-myo-inositol (1-16:1, 2-18:1) [Golgi membrane] -> inositol-P-ceramide A (C24) [Golgi] + diglyceride (1-16:1, 2-18:1) [Golgi membrane] | several | 2.-.-.- | KEI1 and AUR1 | 18296751, 9092515
IPC synthase (PI (1-18:0, 2-18:1) ceramide-1 (C24)) | ceramide-1 (C24) [Golgi] + 1-phosphatidyl-1D-myo-inositol (1-18:0, 2-18:1) [Golgi membrane] -> inositol-P-ceramide A (C24) [Golgi] + diglyceride (1-18:0, 2-18:1) [Golgi membrane] | several | 2.-.-.- | KEI1 and AUR1 | 18296751, 9092515
IPC synthase (PI (1-18:1, 2-18:1) ceramide-1 (C24)) | ceramide-1 (C24) [Golgi] + 1-phosphatidyl-1D-myo-inositol (1-18:1, 2-18:1) [Golgi membrane] -> inositol-P-ceramide A (C24) [Golgi] + diglyceride (1-18:1, 2-18:1) [Golgi membrane] | several | 2.-.-.- | KEI1 and AUR1 | 18296751, 9092515
IPC synthase (PI (1-16:0, 2-16:1) ceramide-1 (C26)) | ceramide-1 (C26) [Golgi] + 1-phosphatidyl-1D-myo-inositol (1-16:0, 2-16:1) [Golgi membrane] -> inositol-P-ceramide A (C26) [Golgi] + diglyceride (1-16:0, 2-16:1) [Golgi membrane] | several | 2.-.-.- | KEI1 and AUR1 | 18296751, 9092515
IPC synthase (PI (1-16:1, 2-16:1) ceramide-1 (C26)) | ceramide-1 (C26) [Golgi] + 1-phosphatidyl-1D-myo-inositol (1-16:1, 2-16:1) [Golgi membrane] -> inositol-P-ceramide A (C26) [Golgi] + diglyceride (1-16:1, 2-16:1) [Golgi membrane] | several | 2.-.-.- | KEI1 and AUR1 | 18296751, 9092515
IPC synthase (PI (1-18:0, 2-16:1) ceramide-1 (C26)) | ceramide-1 (C26) [Golgi] + 1-phosphatidyl-1D-myo-inositol (1-18:0, 2-16:1) [Golgi membrane] -> inositol-P-ceramide A (C26) [Golgi] + diglyceride (1-18:0, 2-16:1) [Golgi membrane] | several | 2.-.-.- | KEI1 and AUR1 | 18296751, 9092515
IPC synthase (PI (1-18:1, 2-16:1) ceramide-1 (C26)) | ceramide-1 (C26) [Golgi] + 1-phosphatidyl-1D-myo-inositol (1-18:1, 2-16:1) [Golgi membrane] -> inositol-P-ceramide A (C26) [Golgi] + diglyceride (1-18:1, 2-16:1) [Golgi membrane] | several | 2.-.-.- | KEI1 and AUR1 | 18296751, 9092515
IPC synthase (PI (1-16:0, 2-18:1) ceramide-1 (C26)) | ceramide-1 (C26) [Golgi] + 1-phosphatidyl-1D-myo-inositol (1-16:0, 2-18:1) [Golgi membrane] -> inositol-P-ceramide A (C26) [Golgi] + diglyceride (1-16:0, 2-18:1) [Golgi membrane] | several | 2.-.-.- | KEI1 and AUR1 | 18296751, 9092515
IPC synthase (PI (1-16:1, 2-18:1) ceramide-1 (C26)) | ceramide-1 (C26) [Golgi] + 1-phosphatidyl-1D-myo-inositol (1-16:1, 2-18:1) [Golgi membrane] -> inositol-P-ceramide A (C26) [Golgi] + diglyceride (1-16:1, 2-18:1) [Golgi membrane] | several | 2.-.-.- | KEI1 and AUR1 | 18296751, 9092515
IPC synthase (PI (1-18:0, 2-18:1) ceramide-1 (C26)) | ceramide-1 (C26) [Golgi] + 1-phosphatidyl-1D-myo-inositol (1-18:0, 2-18:1) [Golgi membrane] -> inositol-P-ceramide A (C26) [Golgi] + diglyceride (1-18:0, 2-18:1) [Golgi membrane] | several | 2.-.-.- | KEI1 and AUR1 | 18296751, 9092515
IPC synthase (PI (1-18:1, 2-18:1) ceramide-1 (C26)) | ceramide-1 (C26) [Golgi] + 1-phosphatidyl-1D-myo-inositol (1-18:1, 2-18:1) [Golgi membrane] -> inositol-P-ceramide A (C26) [Golgi] + diglyceride (1-18:1, 2-18:1) [Golgi membrane] | several | 2.-.-.- | KEI1 and AUR1 | 18296751, 9092515
IPC synthase (PI (1-16:0, 2-16:1) ceramide-2' (C24)) | ceramide-2' (C24) [Golgi] + 1-phosphatidyl-1D-myo-inositol (1-16:0, 2-16:1) [Golgi membrane] -> inositol-P-ceramide B' (C24) [Golgi] + diglyceride (1-16:0, 2-16:1) [Golgi membrane] | several | 2.-.-.- | KEI1 and AUR1 | 18296751, 9092515
IPC synthase (PI (1-16:1, 2-16:1) ceramide-2' (C24)) | ceramide-2' (C24) [Golgi] + 1-phosphatidyl-1D-myo-inositol (1-16:1, 2-16:1) [Golgi membrane] -> inositol-P-ceramide B' (C24) [Golgi] + diglyceride (1-16:1, 2-16:1) [Golgi membrane] | several | 2.-.-.- | KEI1 and AUR1 | 18296751, 9092515
IPC synthase (PI (1-18:0, 2-16:1) ceramide-2' (C24)) | ceramide-2' (C24) [Golgi] + 1-phosphatidyl-1D-myo-inositol (1-18:0, 2-16:1) [Golgi membrane] -> inositol-P-ceramide B' (C24) [Golgi] + diglyceride (1-18:0, 2-16:1) [Golgi membrane] | several | 2.-.-.- | KEI1 and AUR1 | 18296751, 9092515
IPC synthase (PI (1-18:1, 2-16:1) ceramide-2' (C24)) | ceramide-2' (C24) [Golgi] + 1-phosphatidyl-1D-myo-inositol (1-18:1, 2-16:1) [Golgi membrane] -> inositol-P-ceramide B' (C24) [Golgi] + diglyceride (1-18:1, 2-16:1) [Golgi membrane] | several | 2.-.-.- | KEI1 and AUR1 | 18296751, 9092515
IPC synthase (PI (1-16:0, 2-18:1) ceramide-2' (C24)) | ceramide-2' (C24) [Golgi] + 1-phosphatidyl-1D-myo-inositol (1-16:0, 2-18:1) [Golgi membrane] -> inositol-P-ceramide B' (C24) [Golgi] + diglyceride (1-16:0, 2-18:1) [Golgi membrane] | several | 2.-.-.- | KEI1 and AUR1 | 18296751, 9092515
IPC synthase (PI (1-16:1, 2-18:1) ceramide-2' (C24)) | ceramide-2' (C24) [Golgi] + 1-phosphatidyl-1D-myo-inositol (1-16:1, 2-18:1) [Golgi membrane] -> inositol-P-ceramide B' (C24) [Golgi] + diglyceride (1-16:1, 2-18:1) [Golgi membrane] | several | 2.-.-.- | KEI1 and AUR1 | 18296751, 9092515
IPC synthase (PI (1-18:0, 2-18:1) ceramide-2' (C24)) | ceramide-2' (C24) [Golgi] + 1-phosphatidyl-1D-myo-inositol (1-18:0, 2-18:1) [Golgi membrane] -> inositol-P-ceramide B' (C24) [Golgi] + diglyceride (1-18:0, 2-18:1) [Golgi membrane] | several | 2.-.-.- | KEI1 and AUR1 | 18296751, 9092515
IPC synthase (PI (1-18:1, 2-18:1) ceramide-2' (C24)) | ceramide-2' (C24) [Golgi] + 1-phosphatidyl-1D-myo-inositol (1-18:1, 2-18:1) [Golgi membrane] -> inositol-P-ceramide B' (C24) [Golgi] + diglyceride (1-18:1, 2-18:1) [Golgi membrane] | several | 2.-.-.- | KEI1 and AUR1 | 18296751, 9092515
IPC synthase (PI (1-16:0, 2-16:1) ceramide-2' (C26)) | ceramide-2' (C26) [Golgi] + 1-phosphatidyl-1D-myo-inositol (1-16:0, 2-16:1) [Golgi membrane] -> inositol-P-ceramide B' (C26) [Golgi] + diglyceride (1-16:0, 2-16:1) [Golgi membrane] | several | 2.-.-.- | KEI1 and AUR1 | 18296751, 9092515
IPC synthase (PI (1-16:1, 2-16:1) ceramide-2' (C26)) | ceramide-2' (C26) [Golgi] + 1-phosphatidyl-1D-myo-inositol (1-16:1, 2-16:1) [Golgi membrane] -> inositol-P-ceramide B' (C26) [Golgi] + diglyceride (1-16:1, 2-16:1) [Golgi membrane] | several | 2.-.-.- | KEI1 and AUR1 | 18296751, 9092515
IPC synthase (PI (1-18:0, 2-16:1) ceramide-2' (C26)) | ceramide-2' (C26) [Golgi] + 1-phosphatidyl-1D-myo-inositol (1-18:0, 2-16:1) [Golgi membrane] -> inositol-P-ceramide B' (C26) [Golgi] + diglyceride (1-18:0, 2-16:1) [Golgi membrane] | several | 2.-.-.- | KEI1 and AUR1 | 18296751, 9092515
IPC synthase (PI (1-18:1, 2-16:1) ceramide-2' (C26)) | ceramide-2' (C26) [Golgi] + 1-phosphatidyl-1D-myo-inositol (1-18:1, 2-16:1) [Golgi membrane] -> inositol-P-ceramide B' (C26) [Golgi] + diglyceride (1-18:1, 2-16:1) [Golgi membrane] | several | 2.-.-.- | KEI1 and AUR1 | 18296751, 9092515
IPC synthase (PI (1-16:0, 2-18:1) ceramide-2' (C26)) | ceramide-2' (C26) [Golgi] + 1-phosphatidyl-1D-myo-inositol (1-16:0, 2-18:1) [Golgi membrane] -> inositol-P-ceramide B' (C26) [Golgi] + diglyceride (1-16:0, 2-18:1) [Golgi membrane] | several | 2.-.-.- | KEI1 and AUR1 | 18296751, 9092515
IPC synthase (PI (1-16:1, 2-18:1) ceramide-2' (C26)) | ceramide-2' (C26) [Golgi] + 1-phosphatidyl-1D-myo-inositol (1-16:1, 2-18:1) [Golgi membrane] -> inositol-P-ceramide B' (C26) [Golgi] + diglyceride (1-16:1, 2-18:1) [Golgi membrane] | several | 2.-.-.- | KEI1 and AUR1 | 18296751, 9092515
IPC synthase (PI (1-18:0, 2-18:1) ceramide-2' (C26)) | ceramide-2' (C26) [Golgi] + 1-phosphatidyl-1D-myo-inositol (1-18:0, 2-18:1) [Golgi membrane] -> inositol-P-ceramide B' (C26) [Golgi] + diglyceride (1-18:0, 2-18:1) [Golgi membrane] | several | 2.-.-.- | KEI1 and AUR1 | 18296751, 9092515
IPC synthase (PI (1-18:1, 2-18:1) ceramide-2' (C26)) | ceramide-2' (C26) [Golgi] + 1-phosphatidyl-1D-myo-inositol (1-18:1, 2-18:1) [Golgi membrane] -> inositol-P-ceramide B' (C26) [Golgi] + diglyceride (1-18:1, 2-18:1) [Golgi membrane] | several | 2.-.-.- | KEI1 and AUR1 | 18296751, 9092515
IPC synthase (PI (1-16:0, 2-16:1) ceramide-2 (C24)) | ceramide-2 (C24) [Golgi] + 1-phosphatidyl-1D-myo-inositol (1-16:0, 2-16:1) [Golgi membrane] -> inositol-P-ceramide B (C24) [Golgi] + diglyceride (1-16:0, 2-16:1) [Golgi membrane] | several | 2.-.-.- | KEI1 and AUR1 | 18296751, 9092515
IPC synthase (PI (1-16:1, 2-16:1) ceramide-2 (C24)) | ceramide-2 (C24) [Golgi] + 1-phosphatidyl-1D-myo-inositol (1-16:1, 2-16:1) [Golgi membrane] -> inositol-P-ceramide B (C24) [Golgi] + diglyceride (1-16:1, 2-16:1) [Golgi membrane] | several | 2.-.-.- | KEI1 and AUR1 | 18296751, 9092515
IPC synthase (PI (1-18:0, 2-16:1) ceramide-2 (C24)) | ceramide-2 (C24) [Golgi] + 1-phosphatidyl-1D-myo-inositol (1-18:0, 2-16:1) [Golgi membrane] -> inositol-P-ceramide B (C24) [Golgi] + diglyceride (1-18:0, 2-16:1) [Golgi membrane] | several | 2.-.-.- | KEI1 and AUR1 | 18296751, 9092515
IPC synthase (PI (1-18:1, 2-16:1) ceramide-2 (C24)) | ceramide-2 (C24) [Golgi] + 1-phosphatidyl-1D-myo-inositol (1-18:1, 2-16:1) [Golgi membrane] -> inositol-P-ceramide B (C24) [Golgi] + diglyceride (1-18:1, 2-16:1) [Golgi membrane] | several | 2.-.-.- | KEI1 and AUR1 | 18296751, 9092515
IPC synthase (PI (1-16:0, 2-18:1) ceramide-2 (C24)) | ceramide-2 (C24) [Golgi] + 1-phosphatidyl-1D-myo-inositol (1-16:0, 2-18:1) [Golgi membrane] -> inositol-P-ceramide B (C24) [Golgi] + diglyceride (1-16:0, 2-18:1) [Golgi membrane] | several | 2.-.-.- | KEI1 and AUR1 | 18296751, 9092515
IPC synthase (PI (1-16:1, 2-18:1) ceramide-2 (C24)) | ceramide-2 (C24) [Golgi] + 1-phosphatidyl-1D-myo-inositol (1-16:1, 2-18:1) [Golgi membrane] -> inositol-P-ceramide B (C24) [Golgi] + diglyceride (1-16:1, 2-18:1) [Golgi membrane] | several | 2.-.-.- | KEI1 and AUR1 | 18296751, 9092515
IPC synthase (PI (1-18:0, 2-18:1) ceramide-2 (C24)) | ceramide-2 (C24) [Golgi] + 1-phosphatidyl-1D-myo-inositol (1-18:0, 2-18:1) [Golgi membrane] -> inositol-P-ceramide B (C24) [Golgi] + diglyceride (1-18:0, 2-18:1) [Golgi membrane] | several | 2.-.-.- | KEI1 and AUR1 | 18296751, 9092515
IPC synthase (PI (1-18:1, 2-18:1) ceramide-2 (C24)) | ceramide-2 (C24) [Golgi] + 1-phosphatidyl-1D-myo-inositol (1-18:1, 2-18:1) [Golgi membrane] -> inositol-P-ceramide B (C24) [Golgi] + diglyceride (1-18:1, 2-18:1) [Golgi membrane] | several | 2.-.-.- | KEI1 and AUR1 | 18296751, 9092515
IPC synthase (PI (1-16:0, 2-16:1) ceramide-2 (C26)) | ceramide-2 (C26) [Golgi] + 1-phosphatidyl-1D-myo-inositol (1-16:0, 2-16:1) [Golgi membrane] -> inositol-P-ceramide B (C26) [Golgi] + diglyceride (1-16:0, 2-16:1) [Golgi membrane] | several | 2.-.-.- | KEI1 and AUR1 | 18296751, 9092515
IPC synthase (PI (1-16:1, 2-16:1) ceramide-2 (C26)) | ceramide-2 (C26) [Golgi] + 1-phosphatidyl-1D-myo-inositol (1-16:1, 2-16:1) [Golgi membrane] -> inositol-P-ceramide B (C26) [Golgi] + diglyceride (1-16:1, 2-16:1) [Golgi membrane] | several | 2.-.-.- | KEI1 and AUR1 | 18296751, 9092515
IPC synthase (PI (1-18:0, 2-16:1) ceramide-2 (C26)) | ceramide-2 (C26) [Golgi] + 1-phosphatidyl-1D-myo-inositol (1-18:0, 2-16:1) [Golgi membrane] -> inositol-P-ceramide B (C26) [Golgi] + diglyceride (1-18:0, 2-16:1) [Golgi membrane] | several | 2.-.-.- | KEI1 and AUR1 | 18296751, 9092515
IPC synthase (PI (1-18:1, 2-16:1) ceramide-2 (C26)) | ceramide-2 (C26) [Golgi] + 1-phosphatidyl-1D-myo-inositol (1-18:1, 2-16:1) [Golgi membrane] -> inositol-P-ceramide B (C26) [Golgi] + diglyceride (1-18:1, 2-16:1) [Golgi membrane] | several | 2.-.-.- | KEI1 and AUR1 | 18296751, 9092515
IPC synthase (PI (1-16:0, 2-18:1) ceramide-2 (C26)) | ceramide-2 (C26) [Golgi] + 1-phosphatidyl-1D-myo-inositol (1-16:0, 2-18:1) [Golgi membrane] -> inositol-P-ceramide B (C26) [Golgi] + diglyceride (1-16:0, 2-18:1) [Golgi membrane] | several | 2.-.-.- | KEI1 and AUR1 | 18296751, 9092515
IPC synthase (PI (1-16:1, 2-18:1) ceramide-2 (C26)) | ceramide-2 (C26) [Golgi] + 1-phosphatidyl-1D-myo-inositol (1-16:1, 2-18:1) [Golgi membrane] -> inositol-P-ceramide B (C26) [Golgi] + diglyceride (1-16:1, 2-18:1) [Golgi membrane] | several | 2.-.-.- | KEI1 and AUR1 | 18296751, 9092515
IPC synthase (PI (1-18:0, 2-18:1) ceramide-2 (C26)) | ceramide-2 (C26) [Golgi] + 1-phosphatidyl-1D-myo-inositol (1-18:0, 2-18:1) [Golgi membrane] -> inositol-P-ceramide B (C26) [Golgi] + diglyceride (1-18:0, 2-18:1) [Golgi membrane] | several | 2.-.-.- | KEI1 and AUR1 | 18296751, 9092515
IPC synthase (PI (1-18:1, 2-18:1) ceramide-2 (C26)) | ceramide-2 (C26) [Golgi] + 1-phosphatidyl-1D-myo-inositol (1-18:1, 2-18:1) [Golgi membrane] -> inositol-P-ceramide B (C26) [Golgi] + diglyceride (1-18:1, 2-18:1) [Golgi membrane] | several | 2.-.-.- | KEI1 and AUR1 | 18296751, 9092515
IPC synthase (PI (1-16:0, 2-16:1) ceramide-3 (C24)) | ceramide-3 (C24) [Golgi] + 1-phosphatidyl-1D-myo-inositol (1-16:0, 2-16:1) [Golgi membrane] -> inositol-P-ceramide C (C24) [Golgi] + diglyceride (1-16:0, 2-16:1) [Golgi membrane] | several | 2.-.-.- | KEI1 and AUR1 | 18296751, 9092515
IPC synthase (PI (1-16:1, 2-16:1) ceramide-3 (C24)) | ceramide-3 (C24) [Golgi] + 1-phosphatidyl-1D-myo-inositol (1-16:1, 2-16:1) [Golgi membrane] -> inositol-P-ceramide C (C24) [Golgi] + diglyceride (1-16:1, 2-16:1) [Golgi membrane] | several | 2.-.-.- | KEI1 and AUR1 | 18296751, 9092515
IPC synthase (PI (1-18:0, 2-16:1) ceramide-3 (C24)) | ceramide-3 (C24) [Golgi] + 1-phosphatidyl-1D-myo-inositol (1-18:0, 2-16:1) [Golgi membrane] -> inositol-P-ceramide C (C24) [Golgi] + diglyceride (1-18:0, 2-16:1) [Golgi membrane] | several | 2.-.-.- | KEI1 and AUR1 | 18296751, 9092515
IPC synthase (PI (1-18:1, 2-16:1) ceramide-3 (C24)) | ceramide-3 (C24) [Golgi] + 1-phosphatidyl-1D-myo-inositol (1-18:1, 2-16:1) [Golgi membrane] -> inositol-P-ceramide C (C24) [Golgi] + diglyceride (1-18:1, 2-16:1) [Golgi membrane] | several | 2.-.-.- | KEI1 and AUR1 | 18296751, 9092515
IPC synthase (PI (1-16:0, 2-18:1) ceramide-3 (C24)) | ceramide-3 (C24) [Golgi] + 1-phosphatidyl-1D-myo-inositol (1-16:0, 2-18:1) [Golgi membrane] -> inositol-P-ceramide C (C24) [Golgi] + diglyceride (1-16:0, 2-18:1) [Golgi membrane] | several | 2.-.-.- | KEI1 and AUR1 | 18296751, 9092515
IPC synthase (PI (1-16:1, 2-18:1) ceramide-3 (C24)) | ceramide-3 (C24) [Golgi] + 1-phosphatidyl-1D-myo-inositol (1-16:1, 2-18:1) [Golgi membrane] -> inositol-P-ceramide C (C24) [Golgi] + diglyceride (1-16:1, 2-18:1) [Golgi membrane] | several | 2.-.-.- | KEI1 and AUR1 | 18296751, 9092515
IPC synthase (PI (1-18:0, 2-18:1) ceramide-3 (C24)) | ceramide-3 (C24) [Golgi] + 1-phosphatidyl-1D-myo-inositol (1-18:0, 2-18:1) [Golgi membrane] -> inositol-P-ceramide C (C24) [Golgi] + diglyceride (1-18:0, 2-18:1) [Golgi membrane] | several | 2.-.-.- | KEI1 and AUR1 | 18296751, 9092515
IPC synthase (PI (1-18:1, 2-18:1) ceramide-3 (C24)) | ceramide-3 (C24) [Golgi] + 1-phosphatidyl-1D-myo-inositol (1-18:1, 2-18:1) [Golgi membrane] -> inositol-P-ceramide C (C24) [Golgi] + diglyceride (1-18:1, 2-18:1) [Golgi membrane] | several | 2.-.-.- | KEI1 and AUR1 | 18296751, 9092515
IPC synthase (PI (1-16:0, 2-16:1) ceramide-3 (C26)) | ceramide-3 (C26) [Golgi] + 1-phosphatidyl-1D-myo-inositol (1-16:0, 2-16:1) [Golgi membrane] -> inositol-P-ceramide C (C26) [Golgi] + diglyceride (1-16:0, 2-16:1) [Golgi membrane] | several | 2.-.-.- | KEI1 and AUR1 | 18296751, 9092515
IPC synthase (PI (1-16:1, 2-16:1) ceramide-3 (C26)) | ceramide-3 (C26) [Golgi] + 1-phosphatidyl-1D-myo-inositol (1-16:1, 2-16:1) [Golgi membrane] -> inositol-P-ceramide C (C26) [Golgi] + diglyceride (1-16:1, 2-16:1) [Golgi membrane] | several | 2.-.-.- | KEI1 and AUR1 | 18296751, 9092515
IPC synthase (PI (1-18:0, 2-16:1) ceramide-3 (C26)) | ceramide-3 (C26) [Golgi] + 1-phosphatidyl-1D-myo-inositol (1-18:0, 2-16:1) [Golgi membrane] -> inositol-P-ceramide C (C26) [Golgi] + diglyceride (1-18:0, 2-16:1) [Golgi membrane] | several | 2.-.-.- | KEI1 and AUR1 | 18296751, 9092515
IPC synthase (PI (1-18:1, 2-16:1) ceramide-3 (C26)) | ceramide-3 (C26) [Golgi] + 1-phosphatidyl-1D-myo-inositol (1-18:1, 2-16:1) [Golgi membrane] -> inositol-P-ceramide C (C26) [Golgi] + diglyceride (1-18:1, 2-16:1) [Golgi membrane] | several | 2.-.-.- | KEI1 and AUR1 | 18296751, 9092515
IPC synthase (PI (1-16:0, 2-18:1) ceramide-3 (C26)) | ceramide-3 (C26) [Golgi] + 1-phosphatidyl-1D-myo-inositol (1-16:0, 2-18:1) [Golgi membrane] -> inositol-P-ceramide C (C26) [Golgi] + diglyceride (1-16:0, 2-18:1) [Golgi membrane] | several | 2.-.-.- | KEI1 and AUR1 | 18296751, 9092515
IPC synthase (PI (1-16:1, 2-18:1) ceramide-3 (C26)) | ceramide-3 (C26) [Golgi] + 1-phosphatidyl-1D-myo-inositol (1-16:1, 2-18:1) [Golgi membrane] -> inositol-P-ceramide C (C26) [Golgi] + diglyceride (1-16:1, 2-18:1) [Golgi membrane] | several | 2.-.-.- | KEI1 and AUR1 | 18296751, 9092515
IPC synthase (PI (1-18:0, 2-18:1) ceramide-3 (C26)) | ceramide-3 (C26) [Golgi] + 1-phosphatidyl-1D-myo-inositol (1-18:0, 2-18:1) [Golgi membrane] -> inositol-P-ceramide C (C26) [Golgi] + diglyceride (1-18:0, 2-18:1) [Golgi membrane] | several | 2.-.-.- | KEI1 and AUR1 | 18296751, 9092515
IPC synthase (PI (1-18:1, 2-18:1) ceramide-3 (C26)) | ceramide-3 (C26) [Golgi] + 1-phosphatidyl-1D-myo-inositol (1-18:1, 2-18:1) [Golgi membrane] -> inositol-P-ceramide C (C26) [Golgi] + diglyceride (1-18:1, 2-18:1) [Golgi membrane] | several | 2.-.-.- | KEI1 and AUR1 | 18296751, 9092515
IPC synthase (PI (1-16:0, 2-16:1) ceramide-4 (C24)) | ceramide-4 (C24) [Golgi] + 1-phosphatidyl-1D-myo-inositol (1-16:0, 2-16:1) [Golgi membrane] -> inositol-P-ceramide D (C24) [Golgi] + diglyceride (1-16:0, 2-16:1) [Golgi membrane] | several | 2.-.-.- | KEI1 and AUR1 | 18296751, 9092515
IPC synthase (PI (1-16:1, 2-16:1) ceramide-4 (C24)) | ceramide-4 (C24) [Golgi] + 1-phosphatidyl-1D-myo-inositol (1-16:1, 2-16:1) [Golgi membrane] -> inositol-P-ceramide D (C24) [Golgi] + diglyceride (1-16:1, 2-16:1) [Golgi membrane] | several | 2.-.-.- | KEI1 and AUR1 | 18296751, 9092515
IPC synthase (PI (1-18:0, 2-16:1) ceramide-4 (C24)) | ceramide-4 (C24) [Golgi] + 1-phosphatidyl-1D-myo-inositol (1-18:0, 2-16:1) [Golgi membrane] -> inositol-P-ceramide D (C24) [Golgi] + diglyceride (1-18:0, 2-16:1) [Golgi membrane] | several | 2.-.-.- | KEI1 and AUR1 | 18296751, 9092515
IPC synthase (PI (1-18:1, 2-16:1) ceramide-4 (C24)) | ceramide-4 (C24) [Golgi] + 1-phosphatidyl-1D-myo-inositol (1-18:1, 2-16:1) [Golgi membrane] -> inositol-P-ceramide D (C24) [Golgi] + diglyceride (1-18:1, 2-16:1) [Golgi membrane] | several | 2.-.-.- | KEI1 and AUR1 | 18296751, 9092515
IPC synthase (PI (1-16:0, 2-18:1) ceramide-4 (C24)) | ceramide-4 (C24) [Golgi] + 1-phosphatidyl-1D-myo-inositol (1-16:0, 2-18:1) [Golgi membrane] -> inositol-P-ceramide D (C24) [Golgi] + diglyceride (1-16:0, 2-18:1) [Golgi membrane] | several | 2.-.-.- | KEI1 and AUR1 | 18296751, 9092515
IPC synthase (PI (1-16:1, 2-18:1) ceramide-4 (C24)) | ceramide-4 (C24) [Golgi] + 1-phosphatidyl-1D-myo-inositol (1-16:1, 2-18:1) [Golgi membrane] -> inositol-P-ceramide D (C24) [Golgi] + diglyceride (1-16:1, 2-18:1) [Golgi membrane] | several | 2.-.-.- | KEI1 and AUR1 | 18296751, 9092515
IPC synthase (PI (1-18:0, 2-18:1) ceramide-4 (C24)) | ceramide-4 (C24) [Golgi] + 1-phosphatidyl-1D-myo-inositol (1-18:0, 2-18:1) [Golgi membrane] -> inositol-P-ceramide D (C24) [Golgi] + diglyceride (1-18:0, 2-18:1) [Golgi membrane] | several | 2.-.-.- | KEI1 and AUR1 | 18296751, 9092515
IPC synthase (PI (1-18:1, 2-18:1) ceramide-4 (C24)) | ceramide-4 (C24) [Golgi] + 1-phosphatidyl-1D-myo-inositol (1-18:1, 2-18:1) [Golgi membrane] -> inositol-P-ceramide D (C24) [Golgi] + diglyceride (1-18:1, 2-18:1) [Golgi membrane] | several | 2.-.-.- | KEI1 and AUR1 | 18296751, 9092515
IPC synthase (PI (1-16:0, 2-16:1) ceramide-4 (C26)) | ceramide-4 (C26) [Golgi] + 1-phosphatidyl-1D-myo-inositol (1-16:0, 2-16:1) [Golgi membrane] -> inositol-P-ceramide D (C26) [Golgi] + diglyceride (1-16:0, 2-16:1) [Golgi membrane] | several | 2.-.-.- | KEI1 and AUR1 | 18296751, 9092515
IPC synthase (PI (1-16:1, 2-16:1) ceramide-4 (C26)) | ceramide-4 (C26) [Golgi] + 1-phosphatidyl-1D-myo-inositol (1-16:1, 2-16:1) [Golgi membrane] -> inositol-P-ceramide D (C26) [Golgi] + diglyceride (1-16:1, 2-16:1) [Golgi membrane] | several | 2.-.-.- | KEI1 and AUR1 | 18296751, 9092515
IPC synthase (PI (1-18:0, 2-16:1) ceramide-4 (C26)) | ceramide-4 (C26) [Golgi] + 1-phosphatidyl-1D-myo-inositol (1-18:0, 2-16:1) [Golgi membrane] -> inositol-P-ceramide D (C26) [Golgi] + diglyceride (1-18:0, 2-16:1) [Golgi membrane] | several | 2.-.-.- | KEI1 and AUR1 | 18296751, 9092515
IPC synthase (PI (1-18:1, 2-16:1) ceramide-4 (C26)) | ceramide-4 (C26) [Golgi] + 1-phosphatidyl-1D-myo-inositol (1-18:1, 2-16:1) [Golgi membrane] -> inositol-P-ceramide D (C26) [Golgi] + diglyceride (1-18:1, 2-16:1) [Golgi membrane] | several | 2.-.-.- | KEI1 and AUR1 | 18296751, 9092515
IPC synthase (PI (1-16:0, 2-18:1) ceramide-4 (C26)) | ceramide-4 (C26) [Golgi] + 1-phosphatidyl-1D-myo-inositol (1-16:0, 2-18:1) [Golgi membrane] -> inositol-P-ceramide D (C26) [Golgi] + diglyceride (1-16:0, 2-18:1) [Golgi membrane] | several | 2.-.-.- | KEI1 and AUR1 | 18296751, 9092515
IPC synthase (PI (1-16:1, 2-18:1) ceramide-4 (C26)) | ceramide-4 (C26) [Golgi] + 1-phosphatidyl-1D-myo-inositol (1-16:1, 2-18:1) [Golgi membrane] -> inositol-P-ceramide D (C26) [Golgi] + diglyceride (1-16:1, 2-18:1) [Golgi membrane] | several | 2.-.-.- | KEI1 and AUR1 | 18296751, 9092515
IPC synthase (PI (1-18:0, 2-18:1) ceramide-4 (C26)) | ceramide-4 (C26) [Golgi] + 1-phosphatidyl-1D-myo-inositol (1-18:0, 2-18:1) [Golgi membrane] -> inositol-P-ceramide D (C26) [Golgi] + diglyceride (1-18:0, 2-18:1) [Golgi membrane] | several | 2.-.-.- | KEI1 and AUR1 | 18296751, 9092515
IPC synthase (PI (1-18:1, 2-18:1) ceramide-4 (C26)) | ceramide-4 (C26) [Golgi] + 1-phosphatidyl-1D-myo-inositol (1-18:1, 2-18:1) [Golgi membrane] -> inositol-P-ceramide D (C26) [Golgi] + diglyceride (1-18:1, 2-18:1) [Golgi membrane] | several | 2.-.-.- | KEI1 and AUR1 | 18296751, 9092515

Genes: KEI1, AUR1

Subsystem: Sphingoglycolipid metabolism